One subsystem of Stanieria-Cyanosphaera (paromita98/RECONSTRUCTION-OF-GENOME-SCALE-METABOLIC-MODEL), a genome-scale metabolic model of Stanieria cyanosphaera: 7 reactions.

reaction | equation | compartment | EC | gene rule | PMID
L-Threonine:NAD+ oxidoreductase | NAD + L-Threonine => H+ + NADH + L-2-Amino-acetoacetate | cytosol | 1.1.1.103 | - | -
Tyramine:oxygen oxidoreductase(deaminating)(flavin-containing) | H2O + O2 + Tyramine => H2O2 + NH3 + 4-Hydroxyphenylacetaldehyde | cytosol | 1.4.3.4, 1.4.3.9 | - | -
Aminoacetone:oxygen oxidoreductase(deaminating)(flavin-containing) | H2O + O2 + Aminoacetone => H2O2 + NH3 + 2-Oxopropanal | cytosol | 1.4.3.4, 1.4.3.9 | - | -
Phenethylamine:oxygen oxidoreductase (deaminating) | H2O + O2 + Phenethylamine => H2O2 + NH3 + alpha-Tolualdehyde | cytosol | 1.4.3.4, 1.4.3.9 | - | -
primary-amine oxidase | H2O + O2 + 1,3-Propanediamine => H2O2 + NH3 + 3-Aminopropanal | cytosol | 1.4.3.22 | - | -
4-(2-Aminoethyl)-1,2-benzenediol:oxygen oxidoreductase(deaminating)(flavin-containing) | H2O + O2 + Dopamine => H2O2 + NH3 + Protocatechuatealdehyde | cytosol | 1.4.3.4, 1.4.3.9 | - | -
rxn03639 | H2O + O2 + N-Methylputrescine => H2O2 + NH3 + 4-Methylaminobutanal | cytosol | 1.4.3.22 | - | -

Subsystem: L-threonine degradation III (to methylglyoxal)